AGORA 1.03 Desulfovibrio piger ATCC 29098: Glutamate metabolism
Organism: Desulfovibrio piger ATCC 29098
5 reactions and 6 genes.

1. glutamate racemase, EC 5.1.1.3
   D-Glutamate ⇌ L-glutamate(1-)  (cytosol)
   Genes: 411464.8.peg.1456

2. Glutamine Synthetase, EC 6.3.1.2
   ATP + L-glutamate(1-) + Ammonium → ADP + L-glutamine + proton + hydrogenphosphate  (cytosol)
   Genes: 411464.8.peg.497 or 411464.8.peg.630

3. L-Glutamate:NADP+ oxidoreductase (transaminating)
   2 L-glutamate(1-) + Nicotinamide adenine dinucleotide phosphate ⇌ 2-Oxoglutarate + L-glutamine + proton + Nicotinamide adenine dinucleotide phosphate - reduced  (cytosol)
   Genes: 411464.8.peg.1817 and 411464.8.peg.496

4. glutamate dehydrogenase (NADP), EC 1.4.1.13, 1.4.1.3, 1.4.1.4
   L-glutamate(1-) + Water + Nicotinamide adenine dinucleotide phosphate ⇌ 2-Oxoglutarate + proton + Nicotinamide adenine dinucleotide phosphate - reduced + Ammonium  (cytosol)
   Genes: 411464.8.peg.831

5. glutamate synthase (NADPH), EC 1.4.1.13
   2-Oxoglutarate + L-glutamine + proton + Nicotinamide adenine dinucleotide phosphate - reduced → 2 L-glutamate(1-) + Nicotinamide adenine dinucleotide phosphate  (cytosol)
   Genes: 411464.8.peg.1817 and 411464.8.peg.496

Genes: 411464.8.peg.497, 411464.8.peg.630, 411464.8.peg.831, 411464.8.peg.1817, 411464.8.peg.496, 411464.8.peg.1456